AGORA2 Salmonella enterica subsp enterica serovar Typhimurium str 14028S, a genome-scale metabolic model of Salmonella enterica subsp enterica serovar Typhimurium str 14028S: subsystems with one or two reactions

Chlorocyclohexane and chlorobenzene degradation
1. 2-chloro-2,5-dihydro-5-oxofuran-2-acetate lyase (decyclizing) (2CLDHOFAL)
   2-Chloro-cis,cis-muconate + H+ <=> Hydrochloric Acid + trans-4-Carboxymethylenebut-2-en-4-olide  (cytosol)
   Genes: WP_001129708.1
2. (2R)-2-chloro-2,5-dihydro-5-oxofuran-2-acetate lyase (ring-opening) (2RCDHOFAL)
   2-Chloro-2,5-dihydro-5-oxofuran-2-acetate <=> 3-Chloro-cis,cis-muconate + H+  (cytosol)
   Genes: WP_001129708.1

Toluene degradation
1. (3S)-3-Hydroxyacyl-CoA:NAD+ oxidoreductase (3HACOAOR)
   (Hydroxymethylphenyl)succinyl-CoA + NAD+ <=> Benzoylsuccinyl-CoA + H+ + NADH  (cytosol)
   Genes: STM14_RS13155 or STM14_RS20970
2. 4-Carboxymethyl-4-methylbut-2-en-1,4-olide methylmutase (CMMBMM)
   4-Methylmuconolactone <=> 3-Methylmuconolactone  (cytosol)
   Genes: WP_000098736.1

Carbon fixation pathways in prokaryotes
1. 3-Hydroxypropionyl-CoA hydro-lyase (3HPCOAHL)
   3-hydroxypropanoyl-CoA(4-) <=> H2O + acryloyl-CoA(4-)  (cytosol)
   Genes: (STM14_RS13155 or STM14_RS20970) or (STM14_RS10335 or WP_001069113.1)

alpha-Linolenic acid metabolism
1. 8-[(1R,2R)-3-oxo-2-{(Z)-pent-2-enyl}cyclopentyl]octanoate:NADP+ 4-oxidoreductase (3OPCPOOR)
   8-[(1R,2R)-3-Oxo-2-{(Z)-pent-2-enyl}cyclopentyl]octanoate + NADP+ <=> 9(S),13(S)-12-Oxo-PDA + H+ + NADPH  (cytosol)
   Genes: WP_000814362.1

Glycine, serine and threonine metabolism
1. 2-Aminobut-2-enoate aminohydrolase (spontaneous) (ABAH)
   2-Aminobut-2-enoate + H2O <=> 2-Oxobutanoate + Ammonium  (cytosol)
   Genes: STM14_RS10675

Phosphonate and phosphinate metabolism
1. 2 aminoethylphosphonate pyruvate transaminase (AEPPT), EC 2.6.1.37
   (2-Aminoethyl)phosphonate + Pyruvate => L-alanine + Phosphonoacetaldehyde  (cytosol)
   Genes: STM14_RS02775

Atrazine degradation
1. biuret amidohydrolase (BUAMDH)
   Biuret + H2O <=> Allophanate + Ammonium  (cytosol)
   Genes: STM14_RS18095 or WP_000114987.1
2. Biuret amidohydrolase (BURTADH)
   Biuret + H2O + H+ <=> CO2 + Ammonium + Urea  (cytosol)
   Genes: WP_000114987.1 or STM14_RS18095

Transport, extracellular
1. Benzamide diffusion extracellular to periplasm (BZAMtex)
   Benzamide [extracellular space] <=> Benzamide [periplasm]

Benzoate degradation
1. 1,2-dihydrodihydroxybenzoate dehydrogenase (BZDIOLDH), EC 1.3.1.25
   cis-1,2-dihydroxycyclohexa-3,5-diene-1-carboxylate + NAD+ => Catechol + CO2 + H+ + NADH  (cytosol)
   Genes: WP_000145522.1
2. 4-Carboxy-2-hydroxymuconate semialdehyde Hydrolase (CHMSAH)
   4-Carboxy-2-hydroxymuconate semialdehyde + H2O <=> 4-Carboxy-2-oxo-4-pentenoate + Formate + H+  (cytosol)
   Genes: STM14_RS11345 or WP_001098914.1

C5-branched dibasic acid metabolism
1. (3S)-citryl-CoA oxaloacetate-lyase (acetyl-CoA-forming) (CCOAOAAL)
   (3S)-Citryl-CoA <=> Acetyl-CoA + H+ + Oxaloacetate  (cytosol)
   Genes: WP_000478660.1 or STM14_RS06495

Oxidative phosphorylation
1. Cytochrome c peroxidase (CCP), EC 1.11.1.5
   2 Ferrocytochrome C + Hydrogen peroxide + 2 H+ => 2 Ferricytochrome c + 2 H2O  (cytosol)
   Genes: WP_000724476.1
2. Inorganic Diphosphatase (PPA), EC 3.6.1.1
   H2O + Diphosphate => H+ + 2 phosphate  (cytosol)
   Genes: (WP_000055079.1 or STM14_RS23150) or WP_001231952.1

Biosynthesis of siderophore group nonribosomal peptides
1. isochorismatase (ICHORT), EC 3.3.2.1
   H2O + Isochorismate => 2,3-Dihydro-2,3-dihydroxybenzoate + Pyruvate  (cytosol)
   Genes: STM14_RS03590 or WP_001007166.1
2. 2,3-dihydro-2,3-dihydroxybenzoate dehydrogenase (DHBD), EC 1.3.1.28
   2,3-Dihydro-2,3-dihydroxybenzoate + NAD+ <=> 2,3-Dihydroxybenzoate + H+ + NADH  (cytosol)
   Genes: STM14_RS03595

Nicotine degradation
1. 2,6-dihydroxypseudooxynicotine hydrolase (DHPONHL)
   2,6-Dihydroxypseudooxynicotine + H2O <=> 2,6-Dihydroxypyridine + 4-Methylaminobutyrate + H+  (cytosol)
   Genes: WP_001098914.1 or STM14_RS11345
2. 2,3-Dimethylmalate pyruvate-lyase (DMMPL)
   2,3-Dimethylmalate <=> Propionate + Pyruvate  (cytosol)
   Genes: WP_000640013.1

tRNA Charging
1. glutamyl-tRNA reductase (GLUTRR), EC 1.2.1.70
   L-Glutamyl-tRNA(Glu) + H+ + NADPH => L-Glutamate 1-semialdehyde + NADP+ + tRNA (Glu)  (cytosol)
   Genes: WP_000173208.1 or STM14_RS09775
2. Glutamyl-tRNA synthetase (GLUTRS), EC 6.1.1.17
   ATP + L-glutamate + tRNA (Glu) => AMP + L-Glutamyl-tRNA(Glu) + Diphosphate  (cytosol)
   Genes: STM14_RS13300

Inorganic ion metabolism
1. Hg:NADP+ oxidoreductase (HGOR)
   Mercury + NADP+ <=> H+ + Hg2+ + NADPH  (cytosol)
   Genes: STM14_RS11470

Xylene degradation
1. 2-Hydroxy-6-oxo-7-methylocta-2,4-dienoate acylhydrolase (HMODAH)
   2-Hydroxy-6-oxo-7-methylocta-2,4-dienoate + H2O <=> H+ + Isobutyrate, 2-Methylpropanoate + 2-Oxopent-4-enoate  (cytosol)
   Genes: STM14_RS11345 or WP_001098914.1
2. 2-hydroxymuconic semi-aldehyde (m-xylene) (HMSALD)
   Acetate + H+ + 2-Oxopent-4-enoate <=> 2-Hydroxy-6-oxo-hept-2,4-dienoate + H2O  (cytosol)
   Genes: WP_001098914.1 or STM14_RS11345

Arachidonic acid metabolism
1. Glutathione Peroxidase (HMR_0960), EC 1.11.1.9
   5(S)-HPETE(1-) + 2 Reduced glutathione => 5(S)-HETE + Oxidized glutathione + H2O  (cytosol)
   Genes: STM14_RS07565 or WP_001181565.1

Histone phosphorylation
1. [Protein]-L-serine epimerase (LSERE)
   Protein serine <=> [Protein]-D-serine  (cytosol)
   Genes: WP_000201805.1 or STM14_RS21715
2. ATP:protein-L-histidine N(pi)-phosphotransferase (PHPT)
   ATP + Protein histidine => ADP + H+ + Protein N-pros-phosphohistidine  (cytosol)
   Genes: STM14_RS17285 or STM14_RS12895 or WP_000095689.1

Limonene and pinene degradation
1. cis-2-Methyl-5-isopropylhexa-2,5-dienal dehydrogenase (MIPHDDH)
   cis-2-Methyl-5-isopropylhexa-2,5-dienal + H2O + NAD+ <=> cis-2-Methyl-5-isopropylhexa-2,5-dienoic acid + 2 H+ + NADH  (cytosol)
   Genes: WP_001289141.1 or WP_000799940.1 or STM14_RS18755
2. trans-2-Methyl-5-isopropylhexa-2,5-dienal dehydrogenase (TMIPHDH)
   H2O + NAD+ + trans-2-Methyl-5-isopropylhexa-2,5-dienal <=> 2 H+ + NADH + trans-2-Methyl-5-isopropylhexa-2,5-dienoic acid  (cytosol)
   Genes: WP_000799940.1 or WP_001289141.1 or STM14_RS18755

Alkaloid synthesis
1. N-Methylputrescine:Oxygen Oxidoreductase (Deaminating) (NMPTRCOX), EC 1.4.3.6
   N-methylputrescinium(2+) + O2 => 1-methylpyrrolinium + Hydrogen peroxide + Ammonium  (cytosol)
   Genes: WP_001094307.1

Naphthalene degradation
1. Spore photoproduct lyase (EC 4.1.99.-) (NP2MSUCCS)
   2-Methylnaphthalene + Fumarate => Naphthyl-2-methyl-succinic acid  (cytosol)
   Genes: WP_001076978.1
2. Acetyl-CoA:acetoacetyl-CoA transferase, alpha subunit (EC 2.8.3.8) (SNCOAT), EC 2.8.3.-
   Naphthyl-2-methyl-succinic acid + Succinyl-CoA <=> Naphthyl-2-methyl-succinyl-CoA + Succinate  (cytosol)
   Genes: STM14_RS07645 and STM14_RS07645

D-Arginine and D-ornithine metabolism
1. Ornithine racemase (ORNR)
   Ornithine <=> D-ornithinium(1+)  (cytosol)
   Genes: STM14_RS20970 or STM14_RS13155

Oxalate metabolism
1. Oxalate:CoA ligase (AMP-forming) (OXACOAL), EC 6.2.1.8
   ATP + CoA + H+ + oxalate(2-) <=> AMP + oxalyl-CoA + Diphosphate  (cytosol)
   Genes: STM14_RS11375

Cyanoamino acid metabolism
1. (Z)-phenylacetaldehyde-oxime hydro-lyase (PACALDOHL)
   (Z)-Phenylacetaldehyde oxime <=> Benzyl cyanide + H2O  (cytosol)
   Genes: STM14_RS22300 or STM14_RS09900

Aminophosphonate metabolism
1. phosphonoacetaldehyde hydrolase (PACTH), EC 3.11.1.1
   H2O + Phosphonoacetaldehyde => Acetaldehyde + phosphate  (cytosol)
   Genes: STM14_RS02780 or WP_001526311.1

CoA catabolism
1. (R)-Pantetheine Amidohydrolase (PNTEH), EC 3.5.1.92
   H2O + pantetheine => cysteaminium + (R)-Pantothenate  (cytosol)
   Genes: WP_000368454.1 or STM14_RS07395
2. ATP:Pantothenate 4-Phosphotransferase (r0679), EC 2.7.1.33
   N-[(R)-pantothenoyl]-L-cysteinate + ATP <=> N-((R)-4-Phosphopantothenoyl)-L-cysteine + ADP + H+  (cytosol)
   Genes: STM14_RS21755

Lipoate metabolism
1. RE1944 (RE1944C), EC 2.3.1.65
   ATP + Lipoate <=> lipoyl-AMP(1-) + Diphosphate  (cytosol)
   Genes: STM14_RS23970 or STM14_RS23975

Phosphatidylinositol phosphate metabolism
1. RE3270C
   H2O + 1-phosphatidyl-1D-myo-inositol 3-phosphate(3-) <=> 1-phosphatidyl-1D-myo-inositol(1-) + phosphate  (cytosol)
   Genes: WP_000106848.1

Carbon fixation in photosynthetic organisms
1. Sedoheptulose 1,7-bisphosphate 1-phosphohydrolase (S17BPH)
   H2O + Sedoheptulose 1,7-bisphosphate => phosphate + Sedoheptulose 7-phosphate  (cytosol)
   Genes: STM14_RS11575

Isoquinoline alkaloid biosynthesis
1. S-Adenosyl-L-methionine:unsaturated-phospholipid methyltransferase (SALMMT)
   S-Adenosyl-L-methionine + Phospholipid olefinic fatty acid <=> S-Adenosyl-L-homocysteine + H+ + Phospholipid methylene fatty acid  (cytosol)
   Genes: STM14_RS20910

Bile acid synthesis
1. Alcohol Dehydrogenase Bile Acid Biosynthesis (r0739)
   NAD+ + 5beta-cholestane-3alpha,7alpha,26-triol <=> H+ + NADH + 3alpha,7alpha-dihydroxy-5beta-cholestan-26-al  (cytosol)
   Genes: WP_000152563.1 or STM14_RS09640 or STM14_RS23505 or WP_000864924.1 or WP_001058724.1 or STM14_RS08705